Sphingolipid metabolism in Homo sapiens
Subsystem of SNB_19_Zielinski_2017_core (PhysiCelldFBA/dfba_sbml_models), a genome-scale metabolic model of Homo sapiens. It holds 5 reactions and 5 genes.
The model file names no subsystems; reactions are grouped by the subsystem or pathway that their identifiers have in BiGG, VMH, KEGG or MetaCyc, so a group may be only a fragment of its pathway.

reaction | equation | compartment | EC | gene rule | PMID
SERPT: serine C-palmitoyltransferase | H+ + Palmitoyl-CoA (n-C16:0CoA) + L-Serine => 3-Dehydrosphinganine + CO2 + CoA | cytosol | 2.3.1.50 | SPTLC1 and SPTLC2 | -
3DSPHR: 3-Dehydrosphinganine reductase | 3-Dehydrosphinganine + H+ + NADH => NAD+ + Sphinganine | cytosol | 1.1.1.102 | KDSR | -
DSAT: dihydrosphingosine N-acyltransferase | R total Coenzyme A + Sphinganine => CoA + dihydroceramide (homo sapiens) + H+ | cytosol | - | - | -
DHCRD1: dihydroceramide desaturase | dihydroceramide (homo sapiens) + NAD+ => ceramide (homo sapiens) + H+ + NADH | cytosol | - | DEGS1 or DEGS1 | -
SMS: Sphingomyelin synthase (homo sapiens) | ceramide (homo sapiens) + Phosphatidylcholine (homo sapiens) => diacylglycerol (homo sapiens) + sphingomyelin (homo sapiens) | cytosol | - | SGMS1 | -